# Metabolic pathways - Pseudomonas allii To-1
KEGG pathway pdal01100
Organism: Pseudomonas allii To-1 (Prokaryotes > Bacteria > other Gammaproteobacteria > Pseudomonadales)
Projected from a reference pathway through KEGG orthologs, so not all of it need apply to this organism.
Only part of this genome's gene assignments is listed here.
Class: Pathway map

Proline degradation, proline => glutamate (module M00970, complete in this genome):
1. L-Proline <=> (S)-1-Pyrroline-5-carboxylate. L-Proline + Quinone <=> (S)-1-Pyrroline-5-carboxylate + Hydroquinone (R01253, EC 1.5.5.2). Catalysed by RHH-type transcriptional regulator, proline utilization regulon repressor / proline dehydrogenase / delta 1-pyrroline-5-carboxylate dehydrogenase: putA (PALTO1_04360).
2. (S)-1-Pyrroline-5-carboxylate <=> L-Glutamate 5-semialdehyde. L-Glutamate 5-semialdehyde <=> (S)-1-Pyrroline-5-carboxylate + H2O (R03314). Non-enzymatic.
3. L-Glutamate 5-semialdehyde <=> L-Glutamate. L-Glutamate 5-semialdehyde + NADP+ + H2O <=> L-Glutamate + NADPH + H+ (R13148, EC 1.2.1.88). Catalysed by RHH-type transcriptional regulator, proline utilization regulon repressor / proline dehydrogenase / delta 1-pyrroline-5-carboxylate dehydrogenase: putA.

UDP-GlcNAc biosynthesis, prokaryotes, Fru-6P => UDP-GlcNAc (module M00909, complete in this genome):
1. D-Fructose 6-phosphate <=> D-Glucosamine 6-phosphate. Reaction R00768.
2. D-Glucosamine 6-phosphate <=> alpha-D-Glucosamine 1-phosphate. Reaction R02060.
3. alpha-D-Glucosamine 1-phosphate <=> N-Acetyl-alpha-D-glucosamine 1-phosphate. Acetyl-CoA + alpha-D-Glucosamine 1-phosphate <=> CoA + N-Acetyl-alpha-D-glucosamine 1-phosphate (R05332, EC 2.3.1.157). Catalysed by bifunctional UDP-N-acetylglucosamine pyrophosphorylase / glucosamine-1-phosphate N-acetyltransferase: glmU (PALTO1_59200).
4. N-Acetyl-alpha-D-glucosamine 1-phosphate <=> UDP-N-acetyl-alpha-D-glucosamine. UTP + N-Acetyl-alpha-D-glucosamine 1-phosphate <=> Diphosphate + UDP-N-acetyl-alpha-D-glucosamine (R00416, EC 2.7.7.23). Catalysed by bifunctional UDP-N-acetylglucosamine pyrophosphorylase / glucosamine-1-phosphate N-acetyltransferase: glmU.

Ornithine biosynthesis, glutamate => ornithine (module M00028, partly present):
1. L-Glutamate <=> N-Acetyl-L-glutamate. Reaction R00259.
2. N-Acetyl-L-glutamate <=> N-Acetyl-L-glutamate 5-phosphate. ATP + N-Acetyl-L-glutamate <=> ADP + N-Acetyl-L-glutamate 5-phosphate (R02649, EC 2.7.2.8). Catalysed by acetylglutamate kinase: argB (PALTO1_57750).
3. N-Acetyl-L-glutamate 5-phosphate <=> N-Acetyl-L-glutamate 5-semialdehyde. N-Acetyl-L-glutamate 5-semialdehyde + Orthophosphate + NADP+ <=> N-Acetyl-L-glutamate 5-phosphate + NADPH + H+ (R03443, EC 1.2.1.38). Catalysed by N-acetyl-gamma-glutamyl-phosphate reductase: argC (PALTO1_53330).
4. N-Acetyl-L-glutamate 5-semialdehyde <=> N-Acetylornithine. Reaction R02283.
5. N-Acetylornithine <=> L-Ornithine. N-Acetylornithine + H2O <=> Acetate + L-Ornithine (R00669, EC 3.5.1.16). Catalysed by acetylornithine deacetylase: argE_3 (PALTO1_56540).

Glycine cleavage system (module M00621, partly present):
1. Glycine + Lipoylprotein <=> [Protein]-S8-aminomethyldihydrolipoyllysine + CO2. Reaction R03425.
2. [Protein]-S8-aminomethyldihydrolipoyllysine + Tetrahydrofolate <=> Dihydrolipoylprotein + 5,10-Methylenetetrahydrofolate + Ammonia (R04125, EC 2.1.2.10). Catalysed by glycine cleavage system T protein (aminomethyltransferase): gcvT_1 (PALTO1_47250), gcvT_2 (PALTO1_56650).
3. Dihydrolipoylprotein <=> Lipoylprotein. Dihydrolipoylprotein + NAD+ <=> Lipoylprotein + NADH + H+ (R03815, EC 1.8.1.4). Catalysed by dihydrolipoyl dehydrogenase: lpdA_1 (PALTO1_17830), lpdA_2 (PALTO1_38400).
4. From the substrate of step 2: Glycine + Tetrahydrofolate <=> Ammonia + 5,10-Methylenetetrahydrofolate. Glycine + Tetrahydrofolate + NAD+ <=> 5,10-Methylenetetrahydrofolate + Ammonia + CO2 + NADH + H+ (R01221, EC 1.4.1.27). Catalysed by dihydrolipoyl dehydrogenase: lpdA_1, lpdA_2; glycine cleavage system T protein (aminomethyltransferase): gcvT_1, gcvT_2.

Pentose phosphate pathway, oxidative phase, glucose-6P => ribulose-5P (module M00006, partly present):
1. beta-D-Glucose 6-phosphate <=> D-Glucono-1,5-lactone 6-phosphate. Reaction R02736 or R10907.
2. D-Glucono-1,5-lactone 6-phosphate <=> 6-Phospho-D-gluconate. Reaction R02035.
3. 6-Phospho-D-gluconate <=> D-Ribulose 5-phosphate. 6-Phospho-D-gluconate + NADP+ <=> D-Ribulose 5-phosphate + CO2 + NADPH + H+ (R01528, EC 1.1.1.44). Catalysed by 6-phosphogluconate dehydrogenase: gnd (PALTO1_25410). Alternatively: 6-Phospho-D-gluconate + NAD+ <=> D-Ribulose 5-phosphate + CO2 + NADH + H+ (R10221, EC 1.1.1.343). Catalysed by 6-phosphogluconate dehydrogenase: gnd.

Catechol ortho-cleavage, catechol => 3-oxoadipate (module M00568, partly present):
1. Catechol <=> cis,cis-Muconate. Catechol + Oxygen <=> cis,cis-Muconate (R00817, EC 1.13.11.1). Catalysed by catechol 1,2-dioxygenase: catA (PALTO1_50120).
2. cis,cis-Muconate <=> (S)-5-Oxo-2,5-dihydrofuran-2-acetate. Reaction R06989.
3. (S)-5-Oxo-2,5-dihydrofuran-2-acetate <=> 2-Oxo-2,3-dihydrofuran-5-acetate. Reaction R06990.
4. 2-Oxo-2,3-dihydrofuran-5-acetate <=> 3-Oxoadipate. 2-Oxo-2,3-dihydrofuran-5-acetate + H2O <=> 3-Oxoadipate (R02991, EC 3.1.1.24). Catalysed by 3-oxoadipate enol-lactonase: pcaD (PALTO1_13390).

Further reactions:
Acetyl-[acyl-carrier protein] + Malonyl-[acyl-carrier protein] <=> Acetoacetyl-[acp]. Acetyl-[acyl-carrier protein] + Malonyl-[acyl-carrier protein] <=> Acetoacetyl-[acp] + CO2 + Acyl-carrier protein (R04355, EC 2.3.1.179). Catalysed by 3-oxoacyl-[acyl-carrier-protein] synthase II: PALTO1_04060, fabF_1 (PALTO1_29180), fabF_2 (PALTO1_45410).
(3R)-3-Hydroxybutanoyl-[acyl-carrier protein] <=> But-2-enoyl-[acyl-carrier protein]. (3R)-3-Hydroxybutanoyl-[acyl-carrier protein] <=> But-2-enoyl-[acyl-carrier protein] + H2O (R04428, EC 4.2.1.59). Catalysed by 3-hydroxyacyl-[acyl-carrier protein] dehydratase / trans-2-decenoyl-[acyl-carrier protein] isomerase: fabA (PALTO1_17980).
Butyryl-[acp] + Malonyl-[acyl-carrier protein] <=> 3-Oxohexanoyl-[acp]. Butyryl-[acp] + Malonyl-[acyl-carrier protein] <=> 3-Oxohexanoyl-[acp] + CO2 + Acyl-carrier protein (R04952, EC 2.3.1.179). Catalysed by 3-oxoacyl-[acyl-carrier-protein] synthase II: PALTO1_04060, fabF_1, fabF_2.
(3R)-3-Hydroxyhexanoyl-[acyl-carrier protein] <=> trans-Hex-2-enoyl-[acp]. (3R)-3-Hydroxyhexanoyl-[acyl-carrier protein] <=> trans-Hex-2-enoyl-[acp] + H2O (R04954, EC 4.2.1.59). Catalysed by 3-hydroxyacyl-[acyl-carrier protein] dehydratase / trans-2-decenoyl-[acyl-carrier protein] isomerase: fabA.
Hexanoyl-[acp] + Malonyl-[acyl-carrier protein] <=> 3-Oxooctanoyl-[acp]. Hexanoyl-[acp] + Malonyl-[acyl-carrier protein] <=> 3-Oxooctanoyl-[acp] + CO2 + Acyl-carrier protein (R04957, EC 2.3.1.179). Catalysed by 3-oxoacyl-[acyl-carrier-protein] synthase II: PALTO1_04060, fabF_1, fabF_2.
(3R)-3-Hydroxyoctanoyl-[acyl-carrier protein] <=> trans-Oct-2-enoyl-[acp]. (3R)-3-Hydroxyoctanoyl-[acyl-carrier protein] <=> trans-Oct-2-enoyl-[acp] + H2O (R04537, EC 4.2.1.59). Catalysed by 3-hydroxyacyl-[acyl-carrier protein] dehydratase / trans-2-decenoyl-[acyl-carrier protein] isomerase: fabA.
Octanoyl-[acp] + Malonyl-[acyl-carrier protein] <=> 3-Oxodecanoyl-[acp]. Octanoyl-[acp] + Malonyl-[acyl-carrier protein] <=> 3-Oxodecanoyl-[acp] + CO2 + Acyl-carrier protein (R04960, EC 2.3.1.179). Catalysed by 3-oxoacyl-[acyl-carrier-protein] synthase II: PALTO1_04060, fabF_1, fabF_2.
(3R)-3-Hydroxydecanoyl-[acyl-carrier protein] <=> trans-Dec-2-enoyl-[acp]. (3R)-3-Hydroxydecanoyl-[acyl-carrier protein] <=> trans-Dec-2-enoyl-[acp] + H2O (R04535, EC 4.2.1.59). Catalysed by 3-hydroxyacyl-[acyl-carrier protein] dehydratase / trans-2-decenoyl-[acyl-carrier protein] isomerase: fabA.
Decanoyl-[acp] + Malonyl-[acyl-carrier protein] <=> 3-Oxododecanoyl-[acp]. Decanoyl-[acp] + Malonyl-[acyl-carrier protein] <=> 3-Oxododecanoyl-[acp] + CO2 + Acyl-carrier protein (R04963, EC 2.3.1.179). Catalysed by 3-oxoacyl-[acyl-carrier-protein] synthase II: PALTO1_04060, fabF_1, fabF_2.
(3R)-3-Hydroxydodecanoyl-[acyl-carrier protein] <=> trans-Dodec-2-enoyl-[acp]. (3R)-3-Hydroxydodecanoyl-[acyl-carrier protein] <=> trans-Dodec-2-enoyl-[acp] + H2O (R04965, EC 4.2.1.59). Catalysed by 3-hydroxyacyl-[acyl-carrier protein] dehydratase / trans-2-decenoyl-[acyl-carrier protein] isomerase: fabA.
Dodecanoyl-[acyl-carrier protein] + Malonyl-[acyl-carrier protein] <=> 3-Oxotetradecanoyl-[acp]. Dodecanoyl-[acyl-carrier protein] + Malonyl-[acyl-carrier protein] <=> 3-Oxotetradecanoyl-[acp] + CO2 + Acyl-carrier protein (R04726, EC 2.3.1.179). Catalysed by 3-oxoacyl-[acyl-carrier-protein] synthase II: PALTO1_04060, fabF_1, fabF_2.
(3R)-3-Hydroxytetradecanoyl-[acyl-carrier protein] <=> trans-Tetradec-2-enoyl-[acp]. (3R)-3-Hydroxytetradecanoyl-[acyl-carrier protein] <=> trans-Tetradec-2-enoyl-[acp] + H2O (R04568, EC 4.2.1.59). Catalysed by 3-hydroxyacyl-[acyl-carrier protein] dehydratase / trans-2-decenoyl-[acyl-carrier protein] isomerase: fabA.
Tetradecanoyl-[acp] + Malonyl-[acyl-carrier protein] <=> 3-Oxohexadecanoyl-[acp]. Tetradecanoyl-[acp] + Malonyl-[acyl-carrier protein] <=> 3-Oxohexadecanoyl-[acp] + CO2 + Acyl-carrier protein (R04968, EC 2.3.1.179). Catalysed by 3-oxoacyl-[acyl-carrier-protein] synthase II: PALTO1_04060, fabF_1, fabF_2.
(3R)-3-Hydroxypalmitoyl-[acyl-carrier protein] <=> trans-Hexadec-2-enoyl-[acp]. (3R)-3-Hydroxypalmitoyl-[acyl-carrier protein] <=> trans-Hexadec-2-enoyl-[acp] + H2O (R04544, EC 4.2.1.59). Catalysed by 3-hydroxyacyl-[acyl-carrier protein] dehydratase / trans-2-decenoyl-[acyl-carrier protein] isomerase: fabA.
Succinate <=> Succinyl-CoA. ATP + Succinate + CoA <=> ADP + Orthophosphate + Succinyl-CoA (R00405, EC 6.2.1.5). Catalysed by succinyl-CoA synthetase alpha subunit: sucD (PALTO1_17850); succinyl-CoA synthetase beta subunit: sucC (PALTO1_17840).
D-Glyceraldehyde 3-phosphate <=> Glycerone phosphate (R01015, EC 5.3.1.1). Catalysed by triosephosphate isomerase (TIM): tpiA (PALTO1_50750).
6-(Hydroxymethyl)-7,8-dihydropterin <=> 6-Hydroxymethyl-7,8-dihydropterin diphosphate. ATP + 6-(Hydroxymethyl)-7,8-dihydropterin <=> AMP + 6-Hydroxymethyl-7,8-dihydropterin diphosphate (R03503, EC 2.7.6.3). Catalysed by 2-amino-4-hydroxy-6-hydroxymethyldihydropteridine diphosphokinase: folK_1 (PALTO1_50580), folK_2 (PALTO1_53710).
6-(Hydroxymethyl)-7,8-dihydropterin <=> Dihydropteroate. 6-(Hydroxymethyl)-7,8-dihydropterin + 4-Aminobenzoate <=> Dihydropteroate + H2O (R03066, EC 2.5.1.15). Catalysed by dihydropteroate synthase: folP (PALTO1_50770).
6-Hydroxymethyl-7,8-dihydropterin diphosphate <=> Dihydropteroate. 6-Hydroxymethyl-7,8-dihydropterin diphosphate + 4-Aminobenzoate <=> Diphosphate + Dihydropteroate (R03067, EC 2.5.1.15). Catalysed by dihydropteroate synthase: folP.
L-Methionine <=> S-Adenosyl-L-methionine. Orthophosphate + Diphosphate + S-Adenosyl-L-methionine <=> ATP + L-Methionine + H2O (R00177, EC 2.5.1.6). Catalysed by S-adenosylmethionine synthetase: metK (PALTO1_54990).
S-Methyl-5-thio-D-ribose 1-phosphate <=> S-Methyl-5-thio-D-ribulose 1-phosphate (R04420, EC 5.3.1.23). Catalysed by methylthioribose-1-phosphate isomerase: mtnA (PALTO1_16090).
Cobalt-factor III <=> Cobalt-precorrin 4. S-Adenosyl-L-methionine + Cobalt-factor III + Reduced acceptor <=> S-Adenosyl-L-homocysteine + Cobalt-precorrin 4 + Acceptor (R11580, EC 2.1.1.272). Catalysed by cobalt-precorrin 5A hydrolase / cobalt-factor III methyltransferase / precorrin-3B C17-methyltransferase: cobJ (PALTO1_05910).
Cobalt-precorrin 5A <=> Cobalt-precorrin 5B. Cobalt-precorrin 5A + H2O <=> Cobalt-precorrin 5B + Acetaldehyde (R07772, EC 3.7.1.12). Catalysed by cobalt-precorrin 5A hydrolase / cobalt-factor III methyltransferase / precorrin-3B C17-methyltransferase: cobJ.
5'-Phosphoribosyl-N-formylglycinamide <=> 2-(Formamido)-N1-(5'-phosphoribosyl)acetamidine. ATP + 5'-Phosphoribosyl-N-formylglycinamide + L-Glutamine + H2O <=> ADP + Orthophosphate + 2-(Formamido)-N1-(5'-phosphoribosyl)acetamidine + L-Glutamate (R04463, EC 6.3.5.3). Catalysed by phosphoribosylformylglycinamidine synthase: purL (PALTO1_48590).
2-(Formamido)-N1-(5'-phosphoribosyl)acetamidine <=> Aminoimidazole ribotide. ATP + 2-(Formamido)-N1-(5'-phosphoribosyl)acetamidine <=> ADP + Orthophosphate + Aminoimidazole ribotide (R04208, EC 6.3.3.1). Catalysed by phosphoribosylformylglycinamidine cyclo-ligase: purM (PALTO1_43280).
Phosphoenolpyruvate <=> Pyruvate. ATP + Pyruvate <=> ADP + Phosphoenolpyruvate (R00200, EC 2.7.1.40). Catalysed by pyruvate kinase: pyk_1 (PALTO1_17590), pyk_2 (PALTO1_47740).
Precorrin 3B <=> Precorrin 4. S-Adenosyl-L-methionine + Precorrin 3B <=> S-Adenosyl-L-homocysteine + Precorrin 4 (R05180, EC 2.1.1.131). Catalysed by cobalt-precorrin 5A hydrolase / cobalt-factor III methyltransferase / precorrin-3B C17-methyltransferase: cobJ.
3-(Imidazol-4-yl)-2-oxopropyl phosphate <=> L-Histidinol phosphate. L-Histidinol phosphate + 2-Oxoglutarate <=> 3-(Imidazol-4-yl)-2-oxopropyl phosphate + L-Glutamate (R03243, EC 2.6.1.9). Catalysed by histidinol-phosphate aminotransferase: hisC_1 (PALTO1_08800), hisC_2 (PALTO1_16130).
UDP-2,3-bis(3-hydroxytetradecanoyl)glucosamine + Lipid X <=> Lipid A disaccharide. UDP-2,3-bis(3-hydroxytetradecanoyl)glucosamine + Lipid X <=> UDP + Lipid A disaccharide (R04606, EC 2.4.1.182). Catalysed by lipid-A-disaccharide synthase: lpxB (PALTO1_12490).
Lipid A disaccharide <=> 2,3,2'3'-Tetrakis(3-hydroxytetradecanoyl)-D-glucosaminyl-1,6-beta-D-glucosamine 1,4'-bisphosphate. ATP + Lipid A disaccharide <=> ADP + 2,3,2'3'-Tetrakis(3-hydroxytetradecanoyl)-D-glucosaminyl-1,6-beta-D-glucosamine 1,4'-bisphosphate (R04657, EC 2.7.1.130). Catalysed by tetraacyldisaccharide 4'-kinase: lpxK (PALTO1_35880).
L-Glutamate <=> L-Glutamyl-tRNA(Glu). tRNA(Glu) + L-Glutamate + ATP <=> L-Glutamyl-tRNA(Glu) + Diphosphate + AMP (R05578, EC 6.1.1.17). Catalysed by glutamyl-tRNA synthetase: gltX (PALTO1_40250).
L-Glutamyl-tRNA(Glu) <=> (S)-4-Amino-5-oxopentanoate. L-Glutamyl-tRNA(Glu) + NADPH + H+ <=> (S)-4-Amino-5-oxopentanoate + tRNA(Glu) + NADP+ (R04109, EC 1.2.1.70). Catalysed by glutamyl-tRNA reductase: hemA (PALTO1_07210).
Malonyl-[acp] methyl ester <=> 3-Ketoglutaryl-[acp] methyl ester. Malonyl-[acp] methyl ester + Malonyl-[acyl-carrier protein] <=> 3-Ketoglutaryl-[acp] methyl ester + CO2 + Acyl-carrier protein (R10115, EC 2.3.1.179). Catalysed by 3-oxoacyl-[acyl-carrier-protein] synthase II: PALTO1_04060, fabF_1, fabF_2.
Glutaryl-[acp] methyl ester <=> 3-Ketopimeloyl-[acp] methyl ester. Glutaryl-[acp] methyl ester + Malonyl-[acyl-carrier protein] <=> 3-Ketopimeloyl-[acp] methyl ester + CO2 + Acyl-carrier protein (R10119, EC 2.3.1.179). Catalysed by 3-oxoacyl-[acyl-carrier-protein] synthase II: PALTO1_04060, fabF_1, fabF_2.
GTP <=> 2,5-Diamino-6-(5-phospho-D-ribosylamino)pyrimidin-4(3H)-one. GTP + 4 H2O <=> Formate + 2,5-Diamino-6-(5-phospho-D-ribosylamino)pyrimidin-4(3H)-one + 2 Orthophosphate (R00425, EC 3.5.4.25). Catalysed by 3,4-dihydroxy 2-butanone 4-phosphate synthase / GTP cyclohydrolase II: ribBA_1 (PALTO1_21760), ribBA_2 (PALTO1_52590).
D-Ribulose 5-phosphate <=> L-3,4-Dihydroxybutan-2-one 4-phosphate. D-Ribulose 5-phosphate <=> L-3,4-Dihydroxybutan-2-one 4-phosphate + Formate (R07281, EC 4.1.99.12). Catalysed by 3,4-dihydroxy 2-butanone 4-phosphate synthase / GTP cyclohydrolase II: ribBA_1, ribBA_2.
Thiamin monophosphate <=> Thiamin diphosphate. ATP + Thiamin monophosphate <=> ADP + Thiamin diphosphate (R00617, EC 2.7.4.16). Catalysed by thiamine-monophosphate kinase: thiL (PALTO1_52560).
(2S,4S)-4-Hydroxy-2,3,4,5-tetrahydrodipicolinate <=> 2,3,4,5-Tetrahydrodipicolinate. 2,3,4,5-Tetrahydrodipicolinate + NAD+ + H2O <=> (2S,4S)-4-Hydroxy-2,3,4,5-tetrahydrodipicolinate + NADH + H+ (R04198, EC 1.17.1.8). Catalysed by 4-hydroxy-tetrahydrodipicolinate reductase: dapB (PALTO1_50850).
(2S,4S)-4-Hydroxy-2,3,4,5-tetrahydrodipicolinate <=> 2,3,4,5-Tetrahydrodipicolinate. 2,3,4,5-Tetrahydrodipicolinate + NADP+ + H2O <=> (2S,4S)-4-Hydroxy-2,3,4,5-tetrahydrodipicolinate + NADPH + H+ (R04199, EC 1.17.1.8). Catalysed by 4-hydroxy-tetrahydrodipicolinate reductase: dapB.
LL-2,6-Diaminoheptanedioate <=> meso-2,6-Diaminoheptanedioate (R02735, EC 5.1.1.7). Catalysed by diaminopimelate epimerase: dapF_2 (PALTO1_57350).
D-Xylulose <=> D-Xylulose 5-phosphate. ATP + D-Xylulose <=> ADP + D-Xylulose 5-phosphate (R01639, EC 2.7.1.17). Catalysed by xylulokinase: xylB_1 (PALTO1_25960), xylB_2 (PALTO1_29130).
2,3,4,5-Tetrahydrodipicolinate <=> N-Succinyl-2-L-amino-6-oxoheptanedioate. Succinyl-CoA + 2,3,4,5-Tetrahydrodipicolinate + H2O <=> CoA + N-Succinyl-2-L-amino-6-oxoheptanedioate (R04365, EC 2.3.1.117). Catalysed by 2,3,4,5-tetrahydropyridine-2,6-dicarboxylate N-succinyltransferase: dapD (PALTO1_12300).
Adenosyl cobyrinate hexaamide <=> Adenosyl cobinamide. ATP + Adenosyl cobyrinate hexaamide + (R)-1-Aminopropan-2-ol <=> ADP + Orthophosphate + Adenosyl cobinamide (R07302, EC 6.3.1.10). Catalysed by cobalamin biosynthesis protein CobC: cobD (PALTO1_43170).
Adenosyl cobyrinate hexaamide <=> Adenosyl cobinamide phosphate. Adenosyl cobyrinate hexaamide + D-1-Aminopropan-2-ol O-phosphate + ATP <=> Adenosyl cobinamide phosphate + ADP + Orthophosphate (R06529, EC 6.3.1.10). Catalysed by cobalamin biosynthesis protein CobC: cobD.
(2S,3R)-3-Hydroxybutane-1,2,3-tricarboxylate <=> Succinate. (2S,3R)-3-Hydroxybutane-1,2,3-tricarboxylate <=> Pyruvate + Succinate (R00409, EC 4.1.3.30). Catalysed by methylisocitrate lyase: prpB (PALTO1_44750).
Enzyme N6-(dihydrolipoyl)lysine <=> Enzyme N6-(lipoyl)lysine. Enzyme N6-(dihydrolipoyl)lysine + NAD+ <=> Enzyme N6-(lipoyl)lysine + NADH + H+ (R07618, EC 1.8.1.4). Catalysed by dihydrolipoyl dehydrogenase: lpdA_1, lpdA_2.
N-Acetyl-L-citrulline <=> L-Citrulline. N-Acetyl-L-citrulline + H2O <=> Acetate + L-Citrulline (R09107, EC 3.5.1.16). Catalysed by acetylornithine deacetylase: argE_3.
7-Carboxy-7-carbaguanine <=> 7-Cyano-7-carbaguanine. 2 ATP + Ammonia + 7-Carboxy-7-carbaguanine <=> 2 AMP + 2 Diphosphate + 7-Cyano-7-carbaguanine (R09978, EC 6.3.4.20). Catalysed by 7-cyano-7-deazaguanine synthase: queC (PALTO1_47300).
2-Dehydro-3-deoxy-D-arabino-heptonate 7-phosphate <=> 3-Dehydroquinate. 2-Dehydro-3-deoxy-D-arabino-heptonate 7-phosphate <=> 3-Dehydroquinate + Orthophosphate (R03083, EC 4.2.3.4). Catalysed by 3-dehydroquinate synthase: aroB (PALTO1_03980).
O-Phospho-4-hydroxy-L-threonine <=> 2-Amino-3-oxo-4-phosphonooxybutyrate. O-Phospho-4-hydroxy-L-threonine + NAD+ <=> 2-Amino-3-oxo-4-phosphonooxybutyrate + NADH + H+ (R05681, EC 1.1.1.262). Catalysed by 4-hydroxythreonine-4-phosphate dehydrogenase: pdxA (PALTO1_53620).
2-Amino-3-oxo-4-phosphonooxybutyrate <=> 3-Amino-2-oxopropyl phosphate. 2-Amino-3-oxo-4-phosphonooxybutyrate <=> 3-Amino-2-oxopropyl phosphate + CO2 (R07406, EC 1.1.1.262). Catalysed by 4-hydroxythreonine-4-phosphate dehydrogenase: pdxA.
Orotate + 5-Phospho-alpha-D-ribose 1-diphosphate <=> Orotidine 5'-phosphate. Orotidine 5'-phosphate + Diphosphate <=> Orotate + 5-Phospho-alpha-D-ribose 1-diphosphate (R01870, EC 2.4.2.10). Catalysed by orotate phosphoribosyltransferase: pyrE (PALTO1_57760).
Urocanate <=> 4-Imidazolone-5-propanoate. 4-Imidazolone-5-propanoate <=> Urocanate + H2O (R02914, EC 4.2.1.49). Catalysed by urocanate hydratase: hutU (PALTO1_03370).
Allantoate <=> Urea. Allantoate + H2O <=> (S)-Ureidoglycolate + Urea (R02422, EC 3.5.3.4). Catalysed by allantoicase: alc (PALTO1_41890).
Maleic acid <=> Fumarate (R01087, EC 5.2.1.1). Catalysed by maleate isomerase: PALTO1_26860.
dTMP <=> dTDP. ATP + dTMP <=> ADP + dTDP (R02094, EC 2.7.4.9). Catalysed by dTMP kinase: tmk (PALTO1_45380).
L-Tyrosine <=> 3-(4-Hydroxyphenyl)pyruvate. L-Tyrosine + 2-Oxoglutarate <=> 3-(4-Hydroxyphenyl)pyruvate + L-Glutamate (R00734, EC 2.6.1.9). Catalysed by histidinol-phosphate aminotransferase: hisC_1, hisC_2.
4-Maleylacetoacetate <=> 4-Fumarylacetoacetate (R03181, EC 5.2.1.2). Catalysed by maleylacetoacetate isomerase: maiA (PALTO1_10210).
L-Arginine <=> N2-Succinyl-L-arginine. Succinyl-CoA + L-Arginine <=> CoA + N2-Succinyl-L-arginine (R00832, EC 2.3.1.109). Catalysed by arginine N-succinyltransferase: astA (PALTO1_45890), aruF (PALTO1_45900).
Sarcosine <=> Glycine. Sarcosine + H2O + Oxygen <=> Glycine + Formaldehyde + Hydrogen peroxide (R00610, EC 1.5.3.1). Catalysed by sarcosine oxidase, subunit gamma: soxG (PALTO1_54300).
Sarcosine <=> Glycine. Sarcosine + Tetrahydrofolate + Oxygen <=> Glycine + 5,10-Methylenetetrahydrofolate + Hydrogen peroxide (R12967, EC 1.5.3.24). Catalysed by sarcosine oxidase, subunit gamma: soxG.
L-Glutamate + L-Cysteine <=> gamma-L-Glutamyl-L-cysteine. ATP + L-Glutamate + L-Cysteine <=> ADP + Orthophosphate + gamma-L-Glutamyl-L-cysteine (R00894, EC 6.3.2.2). Catalysed by glutamate---cysteine ligase: gshA (PALTO1_02180).
Xanthosine 5'-phosphate <=> GMP. ATP + Xanthosine 5'-phosphate + Ammonia <=> AMP + Diphosphate + GMP (R01230, EC 6.3.5.2). Catalysed by GMP synthase (glutamine-hydrolysing): guaA (PALTO1_48730).
Xanthosine 5'-phosphate <=> GMP. ATP + Xanthosine 5'-phosphate + L-Glutamine + H2O <=> AMP + Diphosphate + GMP + L-Glutamate (R01231, EC 6.3.5.2). Catalysed by GMP synthase (glutamine-hydrolysing): guaA.
1D-myo-Inositol 3-phosphate <=> myo-Inositol. 1D-myo-Inositol 3-phosphate + H2O <=> myo-Inositol + Orthophosphate (R01187, EC 3.1.3.25). Catalysed by myo-inositol-1(or 4)-monophosphatase: suhB (PALTO1_49020).
Sulfate <=> Adenylyl sulfate. ATP + Sulfate <=> Diphosphate + Adenylyl sulfate (R00529, EC 2.7.7.4). Catalysed by sulfate adenylyltransferase subunit 2: cysD (PALTO1_07440).
sn-Glycerol 3-phosphate <=> 1-Acyl-sn-glycerol 3-phosphate. sn-Glycerol 3-phosphate + Acyl-CoA <=> 1-Acyl-sn-glycerol 3-phosphate + CoA (R00851, EC 2.3.1.15). Catalysed by glycerol-3-phosphate O-acyltransferase: plsB (PALTO1_12210).
O-Phospho-L-serine <=> L-Serine. O-Phospho-L-serine + H2O <=> L-Serine + Orthophosphate (R00582, EC 3.1.3.3). Catalysed by phosphoserine phosphatase: serB (PALTO1_04850).
Phenylpyruvate <=> L-Phenylalanine. L-Phenylalanine + 2-Oxoglutarate <=> Phenylpyruvate + L-Glutamate (R00694, EC 2.6.1.9). Catalysed by histidinol-phosphate aminotransferase: hisC_1, hisC_2.
alpha-D-Glucose 6-phosphate <=> D-Glucose 1-phosphate. D-Glucose 1-phosphate <=> alpha-D-Glucose 6-phosphate (R00959, EC 5.4.2.2). Catalysed by phosphoglucomutase: pgm (PALTO1_28630).
Starch <=> D-Glucose 1-phosphate. Starch + Orthophosphate <=> Amylose + D-Glucose 1-phosphate (R02111, EC 2.4.1.1). Catalysed by 4-alpha-glucanotransferase: malQ (PALTO1_30900).
D-Glucose 1-phosphate <=> D-Glucose 6-phosphate (R08639, EC 5.4.2.2). Catalysed by phosphoglucomutase: pgm.
Ubiquinone + NADH + H+ => Ubiquinol + NAD+. Ubiquinone + NADH + H+ + 4 H+ <=> Ubiquinol + NAD+ + 4 H+ (R11945, EC 7.1.1.2). Catalysed by NADH-quinone oxidoreductase subunit F: nuoF (PALTO1_36400); NADH-quinone oxidoreductase subunit H: nuoH (PALTO1_36420); NADH-quinone oxidoreductase subunit J: nuoJ (PALTO1_36440); NADH-quinone oxidoreductase subunit L: nuoL (PALTO1_36460); NADH-quinone oxidoreductase subunit M: nuoM (PALTO1_36470).
2-Oxoadipate <=> Glutaryl-CoA. 2-Oxoadipate + CoA + NAD+ <=> Glutaryl-CoA + CO2 + NADH + H+ (R01933, EC 1.2.1.-). Catalysed by dihydrolipoyl dehydrogenase: lpdA_1, lpdA_2.
Malonyl-[acyl-carrier protein] + Hexadecanoyl-[acp] <=> 3-Oxostearoyl-[acp]. Hexadecanoyl-[acp] + Malonyl-[acyl-carrier protein] <=> 3-Oxostearoyl-[acp] + Acyl-carrier protein + CO2 (R07762, EC 2.3.1.179). Catalysed by 3-oxoacyl-[acyl-carrier-protein] synthase II: PALTO1_04060, fabF_1, fabF_2.
Pantetheine 4'-phosphate <=> Dephospho-CoA. Dephospho-CoA + H2O <=> Pantetheine 4'-phosphate + AMP (R03036, EC 3.6.1.9). Catalysed by nucleoside triphosphate diphosphatase: mazG (PALTO1_43330).
Fumarate <=> L-Aspartate. L-Aspartate <=> Fumarate + Ammonia (R00490, EC 4.3.1.1). Catalysed by aspartate ammonia-lyase: aspA (PALTO1_58510).
L-Glutamate <=> (S)-1-Pyrroline-5-carboxylate. (S)-1-Pyrroline-5-carboxylate + NAD+ + 2 H2O <=> L-Glutamate + NADH + H+ (R00707, EC 1.2.1.88). Catalysed by RHH-type transcriptional regulator, proline utilization regulon repressor / proline dehydrogenase / delta 1-pyrroline-5-carboxylate dehydrogenase: putA.
L-erythro-4-Hydroxyglutamate <=> L-1-Pyrroline-3-hydroxy-5-carboxylate. L-1-Pyrroline-3-hydroxy-5-carboxylate + NAD+ + 2 H2O <=> L-erythro-4-Hydroxyglutamate + NADH + H+ (R04444, EC 1.2.1.88). Catalysed by RHH-type transcriptional regulator, proline utilization regulon repressor / proline dehydrogenase / delta 1-pyrroline-5-carboxylate dehydrogenase: putA.
L-erythro-4-Hydroxyglutamate <=> L-1-Pyrroline-3-hydroxy-5-carboxylate. L-1-Pyrroline-3-hydroxy-5-carboxylate + NADP+ + 2 H2O <=> L-erythro-4-Hydroxyglutamate + NADPH + H+ (R04445, EC 1.2.1.88). Catalysed by RHH-type transcriptional regulator, proline utilization regulon repressor / proline dehydrogenase / delta 1-pyrroline-5-carboxylate dehydrogenase: putA.
L-erythro-4-Hydroxyglutamate <=> L-4-Hydroxyglutamate semialdehyde. L-erythro-4-Hydroxyglutamate + NADH + H+ <=> L-4-Hydroxyglutamate semialdehyde + NAD+ + H2O (R05051, EC 1.2.1.88). Catalysed by RHH-type transcriptional regulator, proline utilization regulon repressor / proline dehydrogenase / delta 1-pyrroline-5-carboxylate dehydrogenase: putA.
Glycolaldehyde <=> Glycolate. Glycolaldehyde + NAD+ + H2O <=> Glycolate + NADH + H+ (R01333, EC 1.2.1.21). Catalysed by lactaldehyde dehydrogenase / glycolaldehyde dehydrogenase: aldA (PALTO1_26650).
Methylphosphonate <=> alpha-D-Ribose 1-methylphosphonate 5-triphosphate. ATP + Methylphosphonate <=> alpha-D-Ribose 1-methylphosphonate 5-triphosphate + Adenine (R10185, EC 2.7.8.37). Catalysed by alpha-D-ribose 1-methylphosphonate 5-triphosphate synthase subunit PhnH: phnH (PALTO1_17420); alpha-D-ribose 1-methylphosphonate 5-triphosphate synthase subunit PhnG: phnG (PALTO1_17410).
Methylglyoxal <=> Pyruvate. Methylglyoxal + NAD+ + H2O <=> Pyruvate + NADH + H+ (R00203, EC 1.2.1.22). Catalysed by lactaldehyde dehydrogenase / glycolaldehyde dehydrogenase: aldA.
Pyruvate <=> Acetyl-CoA. Pyruvate + CoA + NAD+ <=> Acetyl-CoA + CO2 + NADH + H+ (R00209, EC 1.2.1.104). Catalysed by dihydrolipoyl dehydrogenase: lpdA_1, lpdA_2.
Phosphoenolpyruvate <=> Pyruvate. Nucleoside triphosphate + Pyruvate <=> NDP + Phosphoenolpyruvate (R02320, EC 2.7.1.40). Catalysed by pyruvate kinase: pyk_1, pyk_2.
2-Oxoglutarate <=> Succinyl-CoA. 2-Oxoglutarate + CoA + NAD+ <=> Succinyl-CoA + CO2 + NADH + H+ (R08549, EC 1.2.1.105). Catalysed by dihydrolipoyl dehydrogenase: lpdA_1, lpdA_2.
(S)-3-Hydroxyisobutyrate <=> (S)-Methylmalonate semialdehyde. (S)-3-Hydroxyisobutyrate + NAD+ <=> (S)-Methylmalonate semialdehyde + NADH + H+ (R05066, EC 1.1.1.31). Catalysed by 3-hydroxyisobutyrate dehydrogenase: mmsB (PALTO1_50240).
Itaconate <=> Itaconyl-CoA. ATP + Itaconate + CoA <=> ADP + Orthophosphate + Itaconyl-CoA (R02404, EC 6.2.1.5). Catalysed by succinyl-CoA synthetase alpha subunit: sucD; succinyl-CoA synthetase beta subunit: sucC.
2-Deoxy-5-keto-D-gluconic acid 6-phosphate <=> 2-Deoxy-5-keto-D-gluconic acid. 2-Deoxy-5-keto-D-gluconic acid + ATP <=> 2-Deoxy-5-keto-D-gluconic acid 6-phosphate + ADP (R05661, EC 2.7.1.92). Catalysed by 5-dehydro-2-deoxygluconokinase: iolC (PALTO1_24430).
GTP <=> GMP. GTP + H2O <=> GMP + Diphosphate (R00426, EC 3.6.1.9). Catalysed by nucleoside triphosphate diphosphatase: mazG.
GDP <=> GTP. GTP + Pyruvate <=> GDP + Phosphoenolpyruvate (R00430, EC 2.7.1.40). Catalysed by pyruvate kinase: pyk_1, pyk_2.
Tetrahydrofolate <=> 10-Formyltetrahydrofolate. 10-Formyltetrahydrofolate + H2O <=> Formate + Tetrahydrofolate (R00944, EC 3.5.1.10). Catalysed by formyltetrahydrofolate deformylase: purU_1 (PALTO1_47630), purU_2 (PALTO1_54290).
ATP <=> AMP. ATP + H2O <=> AMP + Diphosphate (R00087, EC 3.6.1.9). Catalysed by nucleoside triphosphate diphosphatase: mazG.
dATP <=> dADP. dATP + Pyruvate <=> dADP + Phosphoenolpyruvate (R01138, EC 2.7.1.40). Catalysed by pyruvate kinase: pyk_1, pyk_2.
CTP <=> CMP. CTP + H2O <=> CMP + Diphosphate (R00515, EC 3.6.1.9). Catalysed by nucleoside triphosphate diphosphatase: mazG.
dUDP <=> dUMP. ATP + dUMP <=> ADP + dUDP (R02098, EC 2.7.4.9). Catalysed by dTMP kinase: tmk.
alpha-D-Ribose 1-phosphate <=> D-Ribose 5-phosphate (R01057, EC 5.4.2.2). Catalysed by phosphoglucomutase: pgm.
UMP <=> UTP. UTP + H2O <=> UMP + Diphosphate (R00662, EC 3.6.1.9). Catalysed by nucleoside triphosphate diphosphatase: mazG.
Inositol 1-phosphate <=> myo-Inositol. Inositol 1-phosphate + H2O <=> myo-Inositol + Orthophosphate (R01185, EC 3.1.3.25). Catalysed by myo-inositol-1(or 4)-monophosphatase: suhB.
Menaquinone <=> Menaquinol. Menaquinone + H+ + NADH <=> Menaquinol + NAD+ (R02964, EC 1.6.5.2). Catalysed by NAD(P)H dehydrogenase (quinone): wrbA (PALTO1_36010).
UDP-glucose <=> D-Glucose 1-phosphate. UDP-glucose + H2O <=> UMP + D-Glucose 1-phosphate (R00287, EC 3.6.1.9). Catalysed by nucleoside triphosphate diphosphatase: mazG.
(Indol-3-yl)acetamide <=> 3-Indoleacetonitrile. (Indol-3-yl)acetamide <=> 3-Indoleacetonitrile + H2O (R04020, EC 4.2.1.84). Catalysed by nitrile hydratase subunit alpha: nthA (PALTO1_27570).
4-Hydroxybenzoyl-CoA <=> 4-Hydroxybenzoate. 4-Hydroxybenzoyl-CoA + H2O <=> 4-Hydroxybenzoate + CoA (R01301, EC 3.1.2.23). Catalysed by 4-hydroxybenzoyl-CoA thioesterase: ybgC (PALTO1_47380).
Nicotinate D-ribonucleotide <=> Deamino-NAD+. Deamino-NAD+ + H2O <=> AMP + Nicotinate D-ribonucleotide (R03004, EC 3.6.1.22, 3.6.1.9). Catalysed by NAD+ diphosphatase: nudC (PALTO1_26340); nucleoside triphosphate diphosphatase: mazG.
dGDP <=> dGTP. dGTP + Pyruvate <=> dGDP + Phosphoenolpyruvate (R01858, EC 2.7.1.40). Catalysed by pyruvate kinase: pyk_1, pyk_2.
dTTP <=> dTMP. dTTP + H2O <=> dTMP + Diphosphate (R11323, EC 3.6.1.9). Catalysed by nucleoside triphosphate diphosphatase: mazG.
Urea <=> HCO3-. Urea + 2 H2O <=> HCO3- + 2 Ammonia (R13420, EC 3.5.1.5). Catalysed by urease subunit alpha: ureC (PALTO1_05620).
Maltose <=> D-Glucose. Amylose + n D-Glucose <=> n Maltose (R05196, EC 2.4.1.25). Catalysed by 4-alpha-glucanotransferase: malQ.
Molybdoenzyme molybdenum cofactor <=> Cytidylyl molybdenum cofactor. Molybdoenzyme molybdenum cofactor + CTP <=> Cytidylyl molybdenum cofactor + Diphosphate (R11582, EC 2.7.7.76). Catalysed by molybdenum cofactor cytidylyltransferase: PALTO1_45540.
myo-Inositol 4-phosphate <=> myo-Inositol. myo-Inositol 4-phosphate + H2O <=> myo-Inositol + Orthophosphate (R01186, EC 3.1.3.25). Catalysed by myo-inositol-1(or 4)-monophosphatase: suhB.
L-Glutamate 5-semialdehyde <=> L-Glutamate. L-Glutamate 5-semialdehyde + NAD+ + H2O <=> L-Glutamate + NADH + H+ (R00245, EC 1.2.1.88). Catalysed by RHH-type transcriptional regulator, proline utilization regulon repressor / proline dehydrogenase / delta 1-pyrroline-5-carboxylate dehydrogenase: putA.
Glutathione disulfide <=> Glutathione. 2 Glutathione + NADP+ <=> Glutathione disulfide + NADPH + H+ (R00115, EC 1.8.1.7). Catalysed by glutathione reductase (NADPH): gorA (PALTO1_29920).
ITP <=> IMP. ITP + H2O <=> IMP + Diphosphate (R00720, EC 3.6.1.66, 3.6.1.8). Catalysed by nucleoside triphosphate diphosphatase: mazG.
(S)-Lactaldehyde <=> (S)-Lactate. (S)-Lactaldehyde + NAD+ + H2O <=> (S)-Lactate + NADH + H+ (R01446, EC 1.2.1.22). Catalysed by lactaldehyde dehydrogenase / glycolaldehyde dehydrogenase: aldA.
Nicotinamide D-ribonucleotide <=> NAD+. NAD+ + H2O <=> AMP + Nicotinamide D-ribonucleotide (R00103, EC 3.6.1.22, 3.6.1.9). Catalysed by NAD+ diphosphatase: nudC; nucleoside triphosphate diphosphatase: mazG.
(3R)-3-Hydroxyacyl-[acyl-carrier protein] <=> trans-2,3-Dehydroacyl-[acyl-carrier protein]. (3R)-3-Hydroxyacyl-[acyl-carrier protein] <=> trans-2,3-Dehydroacyl-[acyl-carrier protein] + H2O (R10208, EC 4.2.1.59). Catalysed by 3-hydroxyacyl-[acyl-carrier protein] dehydratase / trans-2-decenoyl-[acyl-carrier protein] isomerase: fabA.
Phylloquinone <=> Phylloquinol. Phylloquinone + NADH + H+ <=> Phylloquinol + NAD+ (R03816, EC 1.6.5.2). Catalysed by NAD(P)H dehydrogenase (quinone): wrbA.
Glutaminyl-tRNA <=> L-Glutamyl-tRNA(Gln). Glutaminyl-tRNA + L-Glutamate + Orthophosphate + ADP <=> L-Glutamyl-tRNA(Gln) + L-Glutamine + ATP + H2O (R03905, EC 6.3.5.7). Catalysed by aspartyl-tRNA(Asn)/glutamyl-tRNA(Gln) amidotransferase subunit B: gatB (PALTO1_08430).
2-Aminoethylphosphonate <=> Phosphonoacetaldehyde. 2-Aminoethylphosphonate + Pyruvate <=> Phosphonoacetaldehyde + L-Alanine (R04152, EC 2.6.1.37). Catalysed by 2-aminoethylphosphonate-pyruvate transaminase: phnW (PALTO1_37680).
Cobalt-precorrin 3 <=> Cobalt-precorrin 4. Cobalt-precorrin 3 + S-Adenosyl-L-methionine <=> Cobalt-precorrin 4 + S-Adenosyl-L-homocysteine (R05809, EC 2.1.1.131). Catalysed by cobalt-precorrin 5A hydrolase / cobalt-factor III methyltransferase / precorrin-3B C17-methyltransferase: cobJ.
4-Fluorocatechol <=> 3-Fluoro-cis,cis-muconate. 4-Fluorocatechol + Oxygen <=> 3-Fluoro-cis,cis-muconate (R08115, EC 1.13.11.1). Catalysed by catechol 1,2-dioxygenase: catA.
(S)-2-Aminobutanoate <=> gamma-L-Glutamyl-L-2-aminobutyrate. ATP + L-Glutamate + (S)-2-Aminobutanoate <=> ADP + Orthophosphate + gamma-L-Glutamyl-L-2-aminobutyrate (R10993, EC 6.3.2.2). Catalysed by glutamate---cysteine ligase: gshA.
Acyl-[acyl-carrier protein] + Malonyl-[acyl-carrier protein] <=> 3-Oxoacyl-[acyl-carrier protein] + CO2 + Acyl-carrier protein (R02768, EC 2.3.1.179). Catalysed by 3-oxoacyl-[acyl-carrier-protein] synthase II: PALTO1_04060, fabF_1, fabF_2.

Other genes on the map:
atpA (PALTO1_59240): F-type H+/Na+-transporting ATPase subunit alpha [K02111; EC 7.1.2.2, 7.2.2.1]
pvdA (PALTO1_38520): L-ornithine N5-monooxygenase [K10531; EC 1.14.13.195, 1.14.13.196]

Modules complete in this genome:
De novo purine biosynthesis, PRPP + glutamine => IMP (M00048)
NADH:quinone oxidoreductase, prokaryotes (M00144)
F-type ATPase, prokaryotes and chloroplasts (M00157)
Proline degradation, proline => glutamate (M00970)
UDP-GlcNAc biosynthesis, prokaryotes, Fru-6P => UDP-GlcNAc (M00909)
UDP-MurNAc biosynthesis, Fru-6P => UDP-MurNAc (M00995)
PreQ1 biosynthesis, GTP => 7-Aminomethyl-7-deazaguanine (M00988)
